One subsystem of Leptolyngbya_sp.O-77 (paromita98/RECONSTRUCTION-OF-GENOME-SCALE-METABOLIC-MODEL), a genome-scale metabolic model of an organism or community that the file does not name: 3 reactions and 2 genes.

reaction | equation | compartment | EC | gene rule | PMID
Glycolate:NAD+ oxidoreductase | NAD + Glycolate -> H+ + Glyoxalate + NADH | cytosol | 1.1.1.29 | NZ_AP017367_1_3996775_3995198 | -
D-Glycerate:NAD+ 2-oxidoreductase | NAD + Glycerate <-> H+ + NADH + Hydroxypyruvate | cytosol | 1.1.1.29 | NZ_AP017367_1_3996775_3995198 | -
D-Xylonate hydro-lyase | D-Xylonate -> H2O + 2-Dehydro-3-deoxy-D-xylonate | cytosol | 4.2.1.82 | NZ_AP017367_1_753655_751985 | -

Genes: NZ_AP017367_1_3996775_3995198, NZ_AP017367_1_753655_751985

Subsystem: D-xylose degradation IV